Pathway: Flagellar assembly - Pseudomonas sp. KUIN-1
KEGG pathway psku02040
Organism: Pseudomonas sp. KUIN-1 (Prokaryotes > Bacteria > other Gammaproteobacteria > Pseudomonas)
Derived from the reference map by orthology, which does not show that the pathway is active here.
Class: Cellular Processes > Cell motility

## Genes
fliE (KUIN1_34250): flagellar hook-basal body complex protein FliE [K02408]
KUIN1_34240: flagellar M-ring protein [K02409]
KUIN1_34230: flagellar motor switch protein FliG [K02410]
fliH (KUIN1_34220): flagellar assembly protein FliH [K02411]
fliI (KUIN1_34210): flagellum-specific ATP synthase [K02412; EC 7.4.2.8]
fliJ (KUIN1_34200): flagellar protein FliJ [K02413]
KUIN1_34160: flagellar hook-length control protein [K02414]
fliL (KUIN1_34150): flagellar basal body-associated protein FliL [K02415]
KUIN1_03160: flagellar basal body-associated protein FliL [K02415]
KUIN1_34140: flagellar motor switch protein FliM [K02416]
KUIN1_34130: flagellar motor switch protein FliN [K02417]
KUIN1_34120: flagellar protein [K02418]
fliP (KUIN1_34110): flagellar biosynthetic protein FliP [K02419]
fliQ (KUIN1_34100): flagellar biosynthetic protein FliQ [K02420]
KUIN1_34090: flagellar biosynthetic protein FliR [K02421]
flhA (KUIN1_34070): flagellar biosynthesis protein FlhA [K02400]
flhB (KUIN1_34080): flagellar biosynthesis protein FlhB [K02401]
flgA (KUIN1_34550): flagella basal body P-ring formation protein FlgA [K02386]
KUIN1_34490: flagellar basal body rod protein FlgB [K02387]
KUIN1_34480: flagellar basal-body rod protein FlgC [K02388]
KUIN1_34470: basal-body rod modification protein FlgD [K02389]
KUIN1_34450: flagellar hook protein FlgE [K02390]
KUIN1_34460: flagellar hook protein FlgE [K02390]
KUIN1_34430: flagellar basal body protein [K02391]
KUIN1_34420: flagellar basal-body rod protein FlgG [K02392]
flgH (KUIN1_34410): flagellar L-ring protein [K02393]
flgI (KUIN1_34400): flagellar P-ring protein [K02394]
flgJ (KUIN1_34390): flagellar rod assembly protein/muramidase FlgJ [K02395]
flgK (KUIN1_34380): flagellar hook-associated protein FlgK [K02396]
flgL (KUIN1_34370): flagellar hook-associated protein FlgL [K02397]
KUIN1_38590: membrane protein [K21218]
KUIN1_34330: flagellin [K02406]
KUIN1_34310: flagellar hook-associated protein 2 [K02407]
KUIN1_34300: flagellar protein FliS [K02422]
KUIN1_34290: flagellar assembly protein FliT [K02423]
motC (KUIN1_33990): flagellar motor protein [K02556]
KUIN1_05720: flagellar motor protein MotA [K02556]
KUIN1_33980: flagellar motor protein MotD [K02557]
motB (KUIN1_05730): flagellar motor protein MotB [K02557]
KUIN1_34560: flagellar biosynthesis anti-sigma factor FlgM [K02398]
KUIN1_34570: flagellar synthesis chaperone protein FlgN [K02399]
KUIN1_03660: cystine transporter subunit [K02424]
rpoD (KUIN1_46400): RNA polymerase sigma factor RpoD [K03086]
KUIN1_34280: sigma-54-dependent Fis family transcriptional regulator [K10941]
KUIN1_41270: RNA polymerase sigma-54 factor [K03092]
KUIN1_34260: sigma-54-dependent Fis family transcriptional regulator [K10943]
fliA (KUIN1_34040): RNA polymerase sigma factor FliA [K02405]
